# Cardiolipin Biosynthesis CL(i-14:0/i-12:0/a-21:0/a-25:0)[rac] (SMP0377352)

Organism: Homo sapiens
Category: Metabolite Pathway / Metabolic

## Reactions among these elements
1. Dihydroxyacetone phosphate + NADH => Glycerol 3-phosphate + NAD; enzyme: Glycerol-3-phosphate dehydrogenase [NAD(+)], cytoplasmic (GPD1)
2. Isotetradecanoyl-CoA + Glycerol 3-phosphate => Coenzyme A + LysoPA(i-14:0/0:0); enzyme: Glycerol-3-phosphate acyltransferase (GPAM)
3. LysoPA(i-14:0/0:0) + Isododecanoyl-CoA => PA(i-14:0/i-12:0) + Coenzyme A; enzyme: 1-Acyl-sn-glycerol-3-phosphate acyltransferase epsilon (AGPAT5)
4. Cytidine triphosphate + PA(i-14:0/i-12:0) => Pyrophosphate + CDP-DG(i-14:0/i-12:0); enzyme: Phosphatidate cytidylyltransferase 2 (CDS2)
5. CDP-DG(i-14:0/i-12:0) + Glycerol 3-phosphate => PGP(i-14:0/i-12:0) + Cytidine monophosphate; enzyme: CDP-diacylglycerol--glycerol-3-phosphate 3-phosphatidyltransferase, mitochondrial (PGS1)

## Proteins
Glycerol-3-phosphate dehydrogenase [NAD(+)], cytoplasmic (GPD1, P21695); 1-Acyl-sn-glycerol-3-phosphate acyltransferase epsilon (AGPAT5, Q9NUQ2); Phosphatidate cytidylyltransferase 2 (CDS2, O95674); CDP-diacylglycerol--glycerol-3-phosphate 3-phosphatidyltransferase, mitochondrial (PGS1, Q32NB8); Phosphatidylglycerophosphatase and protein-tyrosine phosphatase 1 (PTPMT1, Q8WUK0); Cardiolipin synthase (CRLS1, Q9UJA2); Glycerol-3-phosphate acyltransferase

## Genes in the diagram
GPAM

## Metabolites
CDP-DG(a-21:0/a-25:0); CDP-DG(i-14:0/i-12:0); Coenzyme A; Cytidine monophosphate; Cytidine triphosphate; Dihydroxyacetone phosphate; Glycerol 3-phosphate; Hydrogen Ion; Isododecanoyl-CoA; Isotetradecanoyl-CoA; LysoPA(i-14:0/0:0); NAD; NADH; PA(i-14:0/i-12:0); PG(16:0/16:0); PGP(i-14:0/i-12:0); Phosphate; Pyrophosphate; Water

## Summary
Cardiolipin (CL) is an important component of the inner mitochondrial membrane where it constitutes about 20% of the total lipid composition. It is essential for the optimal function of numerous enzymes that are involved in mitochondrial energy metabolism (Wikipedia). Cardiolipin biosynthesis occurs mainly in the mitochondria, but there also exists an alternative synthesis route for CDP-diacylglycerol that takes place in the endoplasmic reticulum. This second route may supplement this pathway. All membrane-localized enzymes are coloured dark green in the image. First, dihydroxyacetone phosphate (or glycerone phosphate) from glycolysis is used by the cytosolic enzyme glycerol-3-phosphate dehydrogenase [NAD(+)] to synthesize sn-glycerol 3-phosphate. Second, the mitochondrial outer membrane enzyme glycerol-3-phosphate acyltransferase esterifies an acyl-group to the sn-1 position of sn-glycerol 3-phosphate to form 1-acyl-sn-glycerol 3-phosphate (lysophosphatidic acid or LPA). Third, the enzyme 1-acyl-sn-glycerol-3-phosphate acyltransferase converts LPA into phosphatidic acid (PA or 1,2-diacyl-sn-glycerol 3-phosphate) by esterifying an acyl-group to the sn-2 position of the glycerol backbone. PA is then transferred to the inner mitochondrial membrane to continue cardiolipin synthesis. Fourth, magnesium-dependent phosphatidate cytidylyltransferase catalyzes the conversion of PA into CDP-diacylglycerol. Fifth, CDP-diacylglycerol--glycerol-3-phosphate 3-phosphatidyltransferase synthesizes phosphatidylglycerophosphate (PGP). Sixth, phosphatidylglycerophosphatase and protein-tyrosine phosphatase dephosphorylates PGP to form phosphatidylglycerol (PG). Last, cardiolipin synthase catalyzes the synthesis of cardiolipin by transferring a phosphatidyl group from a second CDP-diacylglycerol to PG. It requires a divalent metal cation cofactor.

## References
PMID 16678169, PMID 21173190, PMID 22409430, PMID 16460752, PMID 24549054, PMID 7772607, PMID 14702039, PMID 17974005